Arginine and proline metabolism in an organism or community that the file does not name
Subsystem of CP073105 (sDiegoMart/coralme), a genome-scale metabolic model of an organism or community that the file does not name. It holds 31 reactions and 32 genes.
The model file names no subsystems; reactions are grouped by the subsystem or pathway that their identifiers have in BiGG, VMH, KEGG or MetaCyc, so a group may be only a fragment of its pathway.

1. Acetylornithine deacetylase, EC 3.5.1.14, 3.5.1.16, 2.3.1.1, 2.3.1.35
   H2O + N2-Acetyl-L-ornithine => Acetate + Ornithine  (cytosol)
   Genes: G_PA14_68770 [KCX70_21455] or G_PA14_57210 [KCX70_05430]

2. Ornithine carbamoyltransferase, EC 2.1.3.3
   Ornithine + Carbamoyl phosphate <=> Phosphate + H+ + L-Citrulline  (cytosol)
   Genes: G_PA14_18610 [KCX70_07225] and G_PA14_68340 [KCX70_20470]

3. Argininosuccinate synthase, EC 6.3.4.5
   ATP + L-Aspartate + L-Citrulline => H+ + AMP + Diphosphate + N(omega)-(L-Arginino)succinate  (cytosol)
   Genes: G_PA14_18740 [KCX70_16675]

4. Argininosuccinate lyase, EC 4.3.2.1
   N(omega)-(L-Arginino)succinate <=> Fumarate + L-Arginine  (cytosol)
   Genes: G_PA14_69500 [KCX70_02290]

5. Arginine decarboxylase, EC 4.1.1.19
   H+ + L-Arginine => CO2 + Agmatine  (cytosol)
   Genes: G_PA14_63990 [KCX70_03815] or G_PA14_41020 [KCX70_12660]

6. Ornithine Decarboxylase, EC 4.1.1.17
   H+ + Ornithine => CO2 + Putrescine  (cytosol)
   Genes: G_PA14_58630 [KCX70_04495]

7. Putrescine Transaminase, EC 2.6.1.29, 2.6.1.82, 2.6.1.-
   2-Oxoglutarate + Putrescine => L-Glutamate + 4-Aminobutanal  (cytosol)
   Genes: G_PA14_03900 [KCX70_21960]

8. Aminobutyraldehyde dehydrogenase, EC 1.2.1.-, 1.2.1.19, 1.2.1.3, 1.2.1.54
   H2O + NAD+ + 4-Aminobutanal => 2 H+ + NADH + 4-Aminobutanoate  (cytosol)
   Genes: G_PA14_70140 [KCX70_22055]

9. 4-aminobutyrate transaminase, EC 2.6.1.19, 2.6.1.22
   2-Oxoglutarate + 4-Aminobutanoate => L-Glutamate + Succinic semialdehyde  (cytosol)
   Genes: G_PA14_03450 [KCX70_02815]

10. N-acetylglutamate synthase, EC 2.3.1.1, 2.3.1.35
   L-Glutamate + Acetyl-CoA => H+ + CoA + N-Acetyl-L-glutamate  (cytosol)
   Genes: G_PA14_68740 [KCX70_21450] or G_PA14_57210 [KCX70_05430]

11. Acetylglutamate kinase, EC 2.7.2.8
   ATP + N-Acetyl-L-glutamate => ADP + N-Acetyl-L-glutamyl 5-phosphate  (cytosol)
   Genes: G_PA14_70280 [KCX70_02025]

12. N-acetyl-g-glutamyl-phosphate reductase, EC 1.2.1.38
   Phosphate + NADP+ + N-Acetyl-L-glutamate 5-semialdehyde <=> H+ + NADPH + N-Acetyl-L-glutamyl 5-phosphate  (cytosol)
   Genes: G_PA14_08480 [KCX70_02895]

13. Acetylornithine transaminase, EC 2.6.1.11, 2.6.1.17
   2-Oxoglutarate + N2-Acetyl-L-ornithine <=> L-Glutamate + N-Acetyl-L-glutamate 5-semialdehyde  (cytosol)
   Genes: G_PA14_52720 [KCX70_08780]

14. N-acetylornithine deacetylase, EC 3.5.1.16
   H2O + N-Acetyl-L-glutamate 5-semialdehyde => Acetate + L-Glutamate 5-semialdehyde  (cytosol)
   Genes: G_PA14_68770 [KCX70_21455]

15. L-glutamate 5-semialdehyde dehydratase (spontaneous)
   L-Glutamate 5-semialdehyde => H2O + H+ + 1-Pyrroline-5-carboxylate  (cytosol)
   Genes: G_PA_s0001 [PA_s0001]

16. 1-pyrroline-5-carboxylate dehydrogenase, EC 1.2.1.88, 1.5.1.12, 1.5.5.2
   2 H2O + NAD+ + 1-Pyrroline-5-carboxylate => L-Glutamate + H+ + NADH  (cytosol)
   Genes: G_PA14_54170 [KCX70_16480]

17. Glutamate 5-kinase, EC 2.7.2.11
   ATP + L-Glutamate => ADP + L-Glutamate 5-phosphate  (cytosol)
   Genes: G_PA14_60420 [KCX70_03720]

18. Glutamate-5-semialdehyde dehydrogenase, EC 1.2.1.41
   H+ + NADPH + L-Glutamate 5-phosphate => Phosphate + NADP+ + L-Glutamate 5-semialdehyde  (cytosol)
   Genes: G_PA14_12010 [KCX70_19305]

19. 2-keto-4-methylthiobutyrate transamination, EC 2.6.1.5, 2.6.1.57, 2.6.1.-
   L-Glutamate + 2-keto-4-methylthiobutyrate => 2-Oxoglutarate + L-Methionine  (cytosol)
   Genes: G_PA14_14940 [KCX70_06365]

20. Succinylornithine transaminase, EC 2.6.1.81, 2.6.1.11, 2.6.1.17
   2-Oxoglutarate + N2-Succinyl-L-ornithine => L-Glutamate + N2-Succinyl-L-glutamate 5-semialdehyde  (cytosol)
   Genes: G_PA14_52720 [KCX70_08780]

21. Pyrroline-5-carboxylate reductase, EC 1.5.1.2
   2 H+ + NADPH + 1-Pyrroline-5-carboxylate => NADP+ + L-Proline  (cytosol)
   Genes: G_PA14_05150 [KCX70_20410]

22. Proline dehydrogenase, EC 1.5.-.-, 1.5.99.8, 1.2.1.88, 1.5.5.2
   FAD + L-Proline => H+ + FADH2 + 1-Pyrroline-5-carboxylate  (cytosol)
   Genes: G_PA14_54170 [KCX70_16480]

23. Succinate-semialdehyde dehydrogenase (NADP), EC 1.2.1.16, 1.2.1.79, 1.2.1.20
   H2O + NADP+ + Succinic semialdehyde => 2 H+ + NADPH + Succinate  (cytosol)
   Genes: G_PA14_03430 [KCX70_22105]

24. Spermidine synthase, EC 2.5.1.16
   S-Adenosylmethioninamine + Putrescine => H+ + 5-Methylthioadenosine + Spermidine  (cytosol)
   Genes: G_PA14_42690 [KCX70_09745]

25. 5  methylthioadenosine phosphorylase, EC 2.4.2.28, 2.4.2.44
   Phosphate + 5-Methylthioadenosine => Adenine + 5-Methylthio-5-deoxy-D-ribose 1-phosphate  (cytosol)
   Genes: G_PA14_25210 [KCX70_08865]

26. 5-methylthioribose-1-phosphate isomerase, EC 5.3.1.23
   5-Methylthio-5-deoxy-D-ribose 1-phosphate <=> 5-Methylthio-5-deoxy-D-ribulose 1-phosphate  (cytosol)
   Genes: G_PA14_23250 [KCX70_09615]

27. 5-Methylthio-5-deoxy-D-ribulose 1-phosphate dehydratase, EC 4.2.1.109
   5-Methylthio-5-deoxy-D-ribulose 1-phosphate => H2O + 2,3-diketo-5-methylthio-1-phosphopentane  (cytosol)
   Genes: G_PA14_42740 [KCX70_09715]

28. Adenosylmethionine decarboxylase, EC 4.1.1.50
   H+ + S-Adenosyl-L-methionine => CO2 + S-Adenosylmethioninamine  (cytosol)
   Genes: G_PA14_08390 [KCX70_02865]

29. Aminopeptidase (pro-gly), EC 3.4.11.1, 3.4.11.2
   H2O + L-Prolinylglycine => Glycine + L-Proline  (cytosol)
   Genes: G_PA14_14470 [KCX70_06200] or G_PA14_24270 [KCX70_09250]

30. 4 Guanidinobutanoate, EC 1.2.1.54, 1.2.1.-
   H2O + NAD+ + 4-Guanidinobutanal => 2 H+ + NADH + 4 Guanidinobutanoate  (cytosol)
   Genes: G_PA14_70140 [KCX70_22055]

31. Carbamoyl-phosphate synthase (glutamine-hydrolysing), EC 6.3.5.5
   2 ATP + H2O + Bicarbonate + L-Glutamine => 2 ADP + L-Glutamate + Phosphate + 2 H+ + Carbamoyl phosphate  (cytosol)
   Genes: G_PA14_62910 [KCX70_17500] and G_PA14_62930 [KCX70_17505]

Genes: G_PA14_03450, G_PA14_70140, G_PA14_70280, G_PA14_68740, G_PA14_57210, G_PA14_68770, G_PA14_52720, G_PA14_08390, G_PA14_08480, G_PA14_14470, G_PA14_24270, G_PA14_63990, G_PA14_41020, G_PA14_69500, G_PA14_18740, G_PA_s0001, G_PA14_12010, G_PA14_60420, G_PA14_42740, G_PA14_25210, G_PA14_23250, G_PA14_18610, G_PA14_68340, G_PA14_58630, G_PA14_54170, G_PA14_05150, G_PA14_03900, G_PA14_42690, G_PA14_03430, G_PA14_62910, G_PA14_62930, G_PA14_14940